Pathway: Biofilm formation - Pseudomonas aeruginosa - Pseudomonas sp. NS1(2017)
KEGG pathway psns02025
Organism: Pseudomonas sp. NS1(2017) (Prokaryotes > Bacteria > other Gammaproteobacteria > Pseudomonas)
Genes are placed on KEGG's reference pathway by orthology. The organism may not use every step.
Only part of this genome's gene assignments is listed here.
Class: Cellular Processes > Cellular community - prokaryotes

[Interactions and regulation (reference wiring, genes placed by orthology)]
  flgM inhibits fliA.
  csrA represses expression of clpV group (clpV, CI807_05765 [ppkA], CI807_05770 [stp1], CI807_24115 [stp1], CI807_18065 [impJ], CI807_05805 [impA]) and CI807_11760 [algA]/CI807_16905 [algA].
  3',5'-Cyclic diGMP activates CI807_11810 [alg44].

[Genes]
  CI807_03305: anthranilate synthase component I [K01657; EC 4.1.3.27]
  CI807_03300: aminodeoxychorismate/anthranilate synthase component II [K01658; EC 4.1.3.27]
  flgM (CI807_29875): negative regulator of flagellin synthesis FlgM [K02398]
  fliA (CI807_28180): RNA polymerase sigma factor FliA [K02405]
  CI807_04435: response regulator [K02658]
  csrA (CI807_26930): carbon storage regulator [K03563]
  csrA (CI807_27730): carbon storage regulator [K03563]
  csrA (CI807_29935): carbon storage regulator [K03563]
  CI807_09190: 3',5'-cyclic-AMP phosphodiesterase [K03651; EC 3.1.4.53]
  CI807_24320: phosphodiesterase [K03651; EC 3.1.4.53]
  CI807_18360: hybrid sensor histidine kinase/response regulator [K07678; EC 2.7.13.3]
  CI807_13000: diguanylate cyclase response regulator [K11444; EC 2.7.7.65]
  CI807_18065: type VI secretion system-associated protein [K11893]
  CI807_05805: type VI secretion protein ImpA [K11902]
  clpV (CI807_05845): ClpV1 family T6SS ATPase [K11907]
  CI807_05765: serine/threonine protein kinase [K11912; EC 2.7.11.1]
  CI807_05770: serine/threonine-protein phosphatase [K11915; EC 3.1.3.16]
  CI807_24115: protein phosphatase [K11915; EC 3.1.3.16]
  CI807_12995: chemotaxis response regulator protein-glutamate methylesterase [K13491; EC 3.1.1.61]
  CI807_11760: mannose-1-phosphate guanylyltransferase/mannose-6-phosphate isomerase [K16011; EC 2.7.7.13, 5.3.1.8]
  CI807_16905: mannose-1-phosphate guanylyltransferase/mannose-6-phosphate isomerase [K16011; EC 2.7.7.13, 5.3.1.8]
  CI807_11810: hemolysin D [K19291; EC 2.4.1.33]
  CI807_15725: hybrid sensor histidine kinase/response regulator [K20973; EC 2.7.13.3]
  CI807_16190: hybrid sensor histidine kinase/response regulator [K20974; EC 2.7.13.3]
  CI807_01045: diguanylate cyclase [K21021; EC 2.7.7.65]
  CI807_20545: histidine kinase [K21023; EC 2.7.7.65]
  CI807_30550: GGDEF-domain containing protein [K21024; EC 3.1.4.52]
